1-acyl-sn-glycerol-3-phosphate acyltransferase epsilon (gene AGPAT5, UniProt Q9NUQ2, HMDBP03003, locus 8p23.1); also called 1-AGP acyltransferase 5, 1-AGPAT 5, 1-acylglycerol-3-phosphate O-acyltransferase 5, LPAAT-epsilon, Lysophosphatidic acid acyltransferase epsilon (part 16 of 90)

Organism: Homo sapiens

Pathways:
Cardiolipin Biosynthesis CL(22:5(7Z,10Z,13Z,16Z,19Z)/22:6(4Z,7Z,10Z,13Z,16Z,19Z)/22:6(4Z,7Z,10Z,13Z,16Z,19Z)/22:5(7Z,10Z,13Z,16Z,19Z)) (SMP30155); Cardiolipin Biosynthesis CL(22:5(7Z,10Z,13Z,16Z,19Z)/22:6(4Z,7Z,10Z,13Z,16Z,19Z)/22:6(4Z,7Z,10Z,13Z,16Z,19Z)/22:6(4Z,7Z,10Z,13Z,16Z,19Z)) (SMP30156); Cardiolipin Biosynthesis CL(22:6(4Z,7Z,10Z,13Z,16Z,19Z)/16:0/22:6(4Z,7Z,10Z,13Z,16Z,19Z)/16:0) (SMP30157); Cardiolipin Biosynthesis CL(22:6(4Z,7Z,10Z,13Z,16Z,19Z)/16:0/22:6(4Z,7Z,10Z,13Z,16Z,19Z)/16:1(9Z)) (SMP30158); Cardiolipin Biosynthesis CL(22:6(4Z,7Z,10Z,13Z,16Z,19Z)/16:0/22:6(4Z,7Z,10Z,13Z,16Z,19Z)/18:0) (SMP30159); Cardiolipin Biosynthesis CL(22:6(4Z,7Z,10Z,13Z,16Z,19Z)/16:0/22:6(4Z,7Z,10Z,13Z,16Z,19Z)/18:1(11Z)) (SMP30160); Cardiolipin Biosynthesis CL(22:6(4Z,7Z,10Z,13Z,16Z,19Z)/16:0/22:6(4Z,7Z,10Z,13Z,16Z,19Z)/18:1(9Z)) (SMP30161); Cardiolipin Biosynthesis CL(22:6(4Z,7Z,10Z,13Z,16Z,19Z)/16:0/22:6(4Z,7Z,10Z,13Z,16Z,19Z)/18:2(9Z,12Z)) (SMP30162); Cardiolipin Biosynthesis CL(22:6(4Z,7Z,10Z,13Z,16Z,19Z)/16:0/22:6(4Z,7Z,10Z,13Z,16Z,19Z)/20:4(5Z,8Z,11Z,14Z)) (SMP30163); Cardiolipin Biosynthesis CL(22:6(4Z,7Z,10Z,13Z,16Z,19Z)/16:0/22:6(4Z,7Z,10Z,13Z,16Z,19Z)/22:5(4Z,7Z,10Z,13Z,16Z)) (SMP30164); Cardiolipin Biosynthesis CL(22:6(4Z,7Z,10Z,13Z,16Z,19Z)/16:0/22:6(4Z,7Z,10Z,13Z,16Z,19Z)/22:5(7Z,10Z,13Z,16Z,19Z)) (SMP30165); Cardiolipin Biosynthesis CL(22:6(4Z,7Z,10Z,13Z,16Z,19Z)/16:0/22:6(4Z,7Z,10Z,13Z,16Z,19Z)/22:6(4Z,7Z,10Z,13Z,16Z,19Z)) (SMP30166); Cardiolipin Biosynthesis CL(22:6(4Z,7Z,10Z,13Z,16Z,19Z)/16:1(9Z)/22:6(4Z,7Z,10Z,13Z,16Z,19Z)/16:1(9Z)) (SMP30167); Cardiolipin Biosynthesis CL(22:6(4Z,7Z,10Z,13Z,16Z,19Z)/16:1(9Z)/22:6(4Z,7Z,10Z,13Z,16Z,19Z)/18:1(11Z)) (SMP30168); Cardiolipin Biosynthesis CL(22:6(4Z,7Z,10Z,13Z,16Z,19Z)/16:1(9Z)/22:6(4Z,7Z,10Z,13Z,16Z,19Z)/18:1(9Z)) (SMP30169); Cardiolipin Biosynthesis CL(22:6(4Z,7Z,10Z,13Z,16Z,19Z)/16:1(9Z)/22:6(4Z,7Z,10Z,13Z,16Z,19Z)/18:2(9Z,12Z)) (SMP30170); Cardiolipin Biosynthesis CL(22:6(4Z,7Z,10Z,13Z,16Z,19Z)/16:1(9Z)/22:6(4Z,7Z,10Z,13Z,16Z,19Z)/20:4(5Z,8Z,11Z,14Z)) (SMP30171); Cardiolipin Biosynthesis CL(22:6(4Z,7Z,10Z,13Z,16Z,19Z)/16:1(9Z)/22:6(4Z,7Z,10Z,13Z,16Z,19Z)/22:5(4Z,7Z,10Z,13Z,16Z)) (SMP30172); Cardiolipin Biosynthesis CL(22:6(4Z,7Z,10Z,13Z,16Z,19Z)/16:1(9Z)/22:6(4Z,7Z,10Z,13Z,16Z,19Z)/22:5(7Z,10Z,13Z,16Z,19Z)) (SMP30173); Cardiolipin Biosynthesis CL(22:6(4Z,7Z,10Z,13Z,16Z,19Z)/16:1(9Z)/22:6(4Z,7Z,10Z,13Z,16Z,19Z)/22:6(4Z,7Z,10Z,13Z,16Z,19Z)) (SMP30174); Cardiolipin Biosynthesis CL(22:6(4Z,7Z,10Z,13Z,16Z,19Z)/18:0/22:6(4Z,7Z,10Z,13Z,16Z,19Z)/16:1(9Z)) (SMP30175); Cardiolipin Biosynthesis CL(22:6(4Z,7Z,10Z,13Z,16Z,19Z)/18:0/22:6(4Z,7Z,10Z,13Z,16Z,19Z)/18:0) (SMP30176); Cardiolipin Biosynthesis CL(22:6(4Z,7Z,10Z,13Z,16Z,19Z)/18:0/22:6(4Z,7Z,10Z,13Z,16Z,19Z)/18:1(11Z)) (SMP30177); Cardiolipin Biosynthesis CL(22:6(4Z,7Z,10Z,13Z,16Z,19Z)/18:0/22:6(4Z,7Z,10Z,13Z,16Z,19Z)/18:1(9Z)) (SMP30178); Cardiolipin Biosynthesis CL(22:6(4Z,7Z,10Z,13Z,16Z,19Z)/18:0/22:6(4Z,7Z,10Z,13Z,16Z,19Z)/18:2(9Z,12Z)) (SMP30179); Cardiolipin Biosynthesis CL(22:6(4Z,7Z,10Z,13Z,16Z,19Z)/18:0/22:6(4Z,7Z,10Z,13Z,16Z,19Z)/20:4(5Z,8Z,11Z,14Z)) (SMP30180); Cardiolipin Biosynthesis CL(22:6(4Z,7Z,10Z,13Z,16Z,19Z)/18:0/22:6(4Z,7Z,10Z,13Z,16Z,19Z)/22:5(4Z,7Z,10Z,13Z,16Z)) (SMP30181); Cardiolipin Biosynthesis CL(22:6(4Z,7Z,10Z,13Z,16Z,19Z)/18:0/22:6(4Z,7Z,10Z,13Z,16Z,19Z)/22:5(7Z,10Z,13Z,16Z,19Z)) (SMP30182); Cardiolipin Biosynthesis CL(22:6(4Z,7Z,10Z,13Z,16Z,19Z)/18:0/22:6(4Z,7Z,10Z,13Z,16Z,19Z)/22:6(4Z,7Z,10Z,13Z,16Z,19Z)) (SMP30183); Cardiolipin Biosynthesis CL(22:6(4Z,7Z,10Z,13Z,16Z,19Z)/18:1(11Z)/22:6(4Z,7Z,10Z,13Z,16Z,19Z)/18:1(11Z)) (SMP30184); Cardiolipin Biosynthesis CL(22:6(4Z,7Z,10Z,13Z,16Z,19Z)/18:1(11Z)/22:6(4Z,7Z,10Z,13Z,16Z,19Z)/18:1(9Z)) (SMP30185); Cardiolipin Biosynthesis CL(22:6(4Z,7Z,10Z,13Z,16Z,19Z)/18:1(11Z)/22:6(4Z,7Z,10Z,13Z,16Z,19Z)/18:2(9Z,12Z)) (SMP30186); Cardiolipin Biosynthesis CL(22:6(4Z,7Z,10Z,13Z,16Z,19Z)/18:1(11Z)/22:6(4Z,7Z,10Z,13Z,16Z,19Z)/20:4(5Z,8Z,11Z,14Z)) (SMP30187); Cardiolipin Biosynthesis CL(22:6(4Z,7Z,10Z,13Z,16Z,19Z)/18:1(11Z)/22:6(4Z,7Z,10Z,13Z,16Z,19Z)/22:5(4Z,7Z,10Z,13Z,16Z)) (SMP30188); Cardiolipin Biosynthesis CL(22:6(4Z,7Z,10Z,13Z,16Z,19Z)/18:1(11Z)/22:6(4Z,7Z,10Z,13Z,16Z,19Z)/22:5(7Z,10Z,13Z,16Z,19Z)) (SMP30189); Cardiolipin Biosynthesis CL(22:6(4Z,7Z,10Z,13Z,16Z,19Z)/18:1(11Z)/22:6(4Z,7Z,10Z,13Z,16Z,19Z)/22:6(4Z,7Z,10Z,13Z,16Z,19Z)) (SMP30190); Cardiolipin Biosynthesis CL(22:6(4Z,7Z,10Z,13Z,16Z,19Z)/18:1(9Z)/22:6(4Z,7Z,10Z,13Z,16Z,19Z)/18:1(9Z)) (SMP30191); Cardiolipin Biosynthesis CL(22:6(4Z,7Z,10Z,13Z,16Z,19Z)/18:1(9Z)/22:6(4Z,7Z,10Z,13Z,16Z,19Z)/18:2(9Z,12Z)) (SMP30192); Cardiolipin Biosynthesis CL(22:6(4Z,7Z,10Z,13Z,16Z,19Z)/18:1(9Z)/22:6(4Z,7Z,10Z,13Z,16Z,19Z)/20:4(5Z,8Z,11Z,14Z)) (SMP30193); Cardiolipin Biosynthesis CL(22:6(4Z,7Z,10Z,13Z,16Z,19Z)/18:1(9Z)/22:6(4Z,7Z,10Z,13Z,16Z,19Z)/22:5(4Z,7Z,10Z,13Z,16Z)) (SMP30194); Cardiolipin Biosynthesis CL(22:6(4Z,7Z,10Z,13Z,16Z,19Z)/18:1(9Z)/22:6(4Z,7Z,10Z,13Z,16Z,19Z)/22:5(7Z,10Z,13Z,16Z,19Z)) (SMP30195); Cardiolipin Biosynthesis CL(22:6(4Z,7Z,10Z,13Z,16Z,19Z)/18:1(9Z)/22:6(4Z,7Z,10Z,13Z,16Z,19Z)/22:6(4Z,7Z,10Z,13Z,16Z,19Z)) (SMP30196); Cardiolipin Biosynthesis CL(22:6(4Z,7Z,10Z,13Z,16Z,19Z)/18:2(9Z,12Z)/18:1(11Z)/16:1(9Z)) (SMP30197); Cardiolipin Biosynthesis CL(22:6(4Z,7Z,10Z,13Z,16Z,19Z)/18:2(9Z,12Z)/18:1(11Z)/18:1(11Z)) (SMP30198); Cardiolipin Biosynthesis CL(22:6(4Z,7Z,10Z,13Z,16Z,19Z)/18:2(9Z,12Z)/18:1(11Z)/18:1(9Z)) (SMP30199); Cardiolipin Biosynthesis CL(22:6(4Z,7Z,10Z,13Z,16Z,19Z)/18:2(9Z,12Z)/18:1(9Z)/16:1(9Z)) (SMP30200); Cardiolipin Biosynthesis CL(22:6(4Z,7Z,10Z,13Z,16Z,19Z)/18:2(9Z,12Z)/18:1(9Z)/18:1(11Z)) (SMP30201); Cardiolipin Biosynthesis CL(22:6(4Z,7Z,10Z,13Z,16Z,19Z)/18:2(9Z,12Z)/18:1(9Z)/18:1(9Z)) (SMP30202); Cardiolipin Biosynthesis CL(22:6(4Z,7Z,10Z,13Z,16Z,19Z)/18:2(9Z,12Z)/18:2(9Z,12Z)/16:1(9Z)) (SMP30203); Cardiolipin Biosynthesis CL(22:6(4Z,7Z,10Z,13Z,16Z,19Z)/18:2(9Z,12Z)/18:2(9Z,12Z)/18:1(11Z)) (SMP30204); Cardiolipin Biosynthesis CL(22:6(4Z,7Z,10Z,13Z,16Z,19Z)/18:2(9Z,12Z)/18:2(9Z,12Z)/18:1(9Z)) (SMP30205); Cardiolipin Biosynthesis CL(22:6(4Z,7Z,10Z,13Z,16Z,19Z)/18:2(9Z,12Z)/18:2(9Z,12Z)/18:2(9Z,12Z)) (SMP30206); Cardiolipin Biosynthesis CL(22:6(4Z,7Z,10Z,13Z,16Z,19Z)/18:2(9Z,12Z)/22:6(4Z,7Z,10Z,13Z,16Z,19Z)/18:2(9Z,12Z)) (SMP30207); Cardiolipin Biosynthesis CL(22:6(4Z,7Z,10Z,13Z,16Z,19Z)/18:2(9Z,12Z)/22:6(4Z,7Z,10Z,13Z,16Z,19Z)/20:4(5Z,8Z,11Z,14Z)) (SMP30208); Cardiolipin Biosynthesis CL(22:6(4Z,7Z,10Z,13Z,16Z,19Z)/18:2(9Z,12Z)/22:6(4Z,7Z,10Z,13Z,16Z,19Z)/22:5(4Z,7Z,10Z,13Z,16Z)) (SMP30209); Cardiolipin Biosynthesis CL(22:6(4Z,7Z,10Z,13Z,16Z,19Z)/18:2(9Z,12Z)/22:6(4Z,7Z,10Z,13Z,16Z,19Z)/22:5(7Z,10Z,13Z,16Z,19Z)) (SMP30210); Cardiolipin Biosynthesis CL(22:6(4Z,7Z,10Z,13Z,16Z,19Z)/18:2(9Z,12Z)/22:6(4Z,7Z,10Z,13Z,16Z,19Z)/22:6(4Z,7Z,10Z,13Z,16Z,19Z)) (SMP30211); Cardiolipin Biosynthesis CL(22:6(4Z,7Z,10Z,13Z,16Z,19Z)/20:2(11Z,14Z)/18:2(9Z,12Z)/18:2(9Z,12Z)) (SMP30212); Cardiolipin Biosynthesis CL(22:6(4Z,7Z,10Z,13Z,16Z,19Z)/20:3(5Z,8Z,11Z)/18:2(9Z,12Z)/18:1(11Z)) (SMP30213); Cardiolipin Biosynthesis CL(22:6(4Z,7Z,10Z,13Z,16Z,19Z)/20:3(5Z,8Z,11Z)/18:2(9Z,12Z)/18:1(9Z)) (SMP30214); Cardiolipin Biosynthesis CL(22:6(4Z,7Z,10Z,13Z,16Z,19Z)/20:3(5Z,8Z,11Z)/18:2(9Z,12Z)/18:2(9Z,12Z)) (SMP30215); Cardiolipin Biosynthesis CL(22:6(4Z,7Z,10Z,13Z,16Z,19Z)/20:3(8Z,11Z,14Z)/18:2(9Z,12Z)/18:1(11Z)) (SMP30216); Cardiolipin Biosynthesis CL(22:6(4Z,7Z,10Z,13Z,16Z,19Z)/20:3(8Z,11Z,14Z)/18:2(9Z,12Z)/18:1(9Z)) (SMP30217); Cardiolipin Biosynthesis CL(22:6(4Z,7Z,10Z,13Z,16Z,19Z)/20:3(8Z,11Z,14Z)/18:2(9Z,12Z)/18:2(9Z,12Z)) (SMP30218); Cardiolipin Biosynthesis CL(22:6(4Z,7Z,10Z,13Z,16Z,19Z)/20:4(5Z,8Z,11Z,14Z)/18:3(6Z,9Z,12Z)/18:2(9Z,12Z)) (SMP30219); Cardiolipin Biosynthesis CL(22:6(4Z,7Z,10Z,13Z,16Z,19Z)/20:4(5Z,8Z,11Z,14Z)/18:3(9Z,12Z,15Z)/18:2(9Z,12Z)) (SMP30220); Cardiolipin Biosynthesis CL(22:6(4Z,7Z,10Z,13Z,16Z,19Z)/20:4(5Z,8Z,11Z,14Z)/22:6(4Z,7Z,10Z,13Z,16Z,19Z)/20:4(5Z,8Z,11Z,14Z)) (SMP30221); Cardiolipin Biosynthesis CL(22:6(4Z,7Z,10Z,13Z,16Z,19Z)/20:4(5Z,8Z,11Z,14Z)/22:6(4Z,7Z,10Z,13Z,16Z,19Z)/22:5(4Z,7Z,10Z,13Z,16Z)) (SMP30222); Cardiolipin Biosynthesis CL(22:6(4Z,7Z,10Z,13Z,16Z,19Z)/20:4(5Z,8Z,11Z,14Z)/22:6(4Z,7Z,10Z,13Z,16Z,19Z)/22:5(7Z,10Z,13Z,16Z,19Z)) (SMP30223); Cardiolipin Biosynthesis CL(22:6(4Z,7Z,10Z,13Z,16Z,19Z)/20:4(5Z,8Z,11Z,14Z)/22:6(4Z,7Z,10Z,13Z,16Z,19Z)/22:6(4Z,7Z,10Z,13Z,16Z,19Z)) (SMP30224); Cardiolipin Biosynthesis CL(22:6(4Z,7Z,10Z,13Z,16Z,19Z)/20:4(8Z,11Z,14Z,17Z)/18:3(6Z,9Z,12Z)/18:2(9Z,12Z)) (SMP30225); Cardiolipin Biosynthesis CL(22:6(4Z,7Z,10Z,13Z,16Z,19Z)/20:4(8Z,11Z,14Z,17Z)/18:3(9Z,12Z,15Z)/18:2(9Z,12Z)) (SMP30226); Cardiolipin Biosynthesis CL(22:6(4Z,7Z,10Z,13Z,16Z,19Z)/22:5(4Z,7Z,10Z,13Z,16Z)/22:6(4Z,7Z,10Z,13Z,16Z,19Z)/22:5(4Z,7Z,10Z,13Z,16Z)) (SMP30227); Cardiolipin Biosynthesis CL(22:6(4Z,7Z,10Z,13Z,16Z,19Z)/22:5(4Z,7Z,10Z,13Z,16Z)/22:6(4Z,7Z,10Z,13Z,16Z,19Z)/22:5(7Z,10Z,13Z,16Z,19Z)) (SMP30228); Cardiolipin Biosynthesis CL(22:6(4Z,7Z,10Z,13Z,16Z,19Z)/22:5(4Z,7Z,10Z,13Z,16Z)/22:6(4Z,7Z,10Z,13Z,16Z,19Z)/22:6(4Z,7Z,10Z,13Z,16Z,19Z)) (SMP30229); Cardiolipin Biosynthesis CL(22:6(4Z,7Z,10Z,13Z,16Z,19Z)/22:5(7Z,10Z,13Z,16Z,19Z)/22:6(4Z,7Z,10Z,13Z,16Z,19Z)/22:5(7Z,10Z,13Z,16Z,19Z)) (SMP30230); Cardiolipin Biosynthesis CL(22:6(4Z,7Z,10Z,13Z,16Z,19Z)/22:5(7Z,10Z,13Z,16Z,19Z)/22:6(4Z,7Z,10Z,13Z,16Z,19Z)/22:6(4Z,7Z,10Z,13Z,16Z,19Z)) (SMP30231); Cardiolipin Biosynthesis CL(22:6(4Z,7Z,10Z,13Z,16Z,19Z)/22:6(4Z,7Z,10Z,13Z,16Z,19Z)/18:2(9Z,12Z)/18:2(9Z,12Z)) (SMP30232); Cardiolipin Biosynthesis CL(22:6(4Z,7Z,10Z,13Z,16Z,19Z)/22:6(4Z,7Z,10Z,13Z,16Z,19Z)/22:6(4Z,7Z,10Z,13Z,16Z,19Z)/22:6(4Z,7Z,10Z,13Z,16Z,19Z)) (SMP30233); Cardiolipin Biosynthesis CL(a-13:0/18:2(9Z,11Z)/18:2(9Z,11Z)/18:2(9Z,11Z)) (SMP43322); Cardiolipin Biosynthesis CL(a-13:0/18:2(9Z,11Z)/18:2(9Z,11Z)/a-13:0) (SMP43323); Cardiolipin Biosynthesis CL(a-13:0/18:2(9Z,11Z)/18:2(9Z,11Z)/a-15:0) (SMP43324); Cardiolipin Biosynthesis CL(a-13:0/18:2(9Z,11Z)/18:2(9Z,11Z)/a-17:0) (SMP43325); Cardiolipin Biosynthesis CL(a-13:0/18:2(9Z,11Z)/18:2(9Z,11Z)/a-21:0) (SMP43326); Cardiolipin Biosynthesis CL(a-13:0/18:2(9Z,11Z)/18:2(9Z,11Z)/a-25:0) (SMP43327); Cardiolipin Biosynthesis CL(a-13:0/18:2(9Z,11Z)/18:2(9Z,11Z)/i-12:0) (SMP43328); Cardiolipin Biosynthesis CL(a-13:0/18:2(9Z,11Z)/18:2(9Z,11Z)/i-13:0) (SMP43329); Cardiolipin Biosynthesis CL(a-13:0/18:2(9Z,11Z)/18:2(9Z,11Z)/i-14:0) (SMP43330); Cardiolipin Biosynthesis CL(a-13:0/18:2(9Z,11Z)/18:2(9Z,11Z)/i-15:0) (SMP43331); Cardiolipin Biosynthesis CL(a-13:0/18:2(9Z,11Z)/18:2(9Z,11Z)/i-16:0) (SMP43332); Cardiolipin Biosynthesis CL(a-13:0/18:2(9Z,11Z)/18:2(9Z,11Z)/i-17:0) (SMP43333); Cardiolipin Biosynthesis CL(a-13:0/18:2(9Z,11Z)/18:2(9Z,11Z)/i-18:0) (SMP43334); Cardiolipin Biosynthesis CL(a-13:0/18:2(9Z,11Z)/18:2(9Z,11Z)/i-19:0) (SMP43335); Cardiolipin Biosynthesis CL(a-13:0/18:2(9Z,11Z)/18:2(9Z,11Z)/i-20:0) (SMP43336); Cardiolipin Biosynthesis CL(a-13:0/18:2(9Z,11Z)/18:2(9Z,11Z)/i-21:0) (SMP43337); Cardiolipin Biosynthesis CL(a-13:0/18:2(9Z,11Z)/18:2(9Z,11Z)/i-22:0) (SMP43338); Cardiolipin Biosynthesis CL(a-13:0/18:2(9Z,11Z)/18:2(9Z,11Z)/i-24:0) (SMP43339); Cardiolipin Biosynthesis CL(a-13:0/18:2(9Z,11Z)/a-13:0/18:2(9Z,11Z)) (SMP43340); Cardiolipin Biosynthesis CL(a-13:0/18:2(9Z,11Z)/a-13:0/a-13:0) (SMP43341); Cardiolipin Biosynthesis CL(a-13:0/18:2(9Z,11Z)/a-13:0/a-15:0) (SMP43342); Cardiolipin Biosynthesis CL(a-13:0/18:2(9Z,11Z)/a-13:0/a-17:0) (SMP43343); Cardiolipin Biosynthesis CL(a-13:0/18:2(9Z,11Z)/a-13:0/a-21:0) (SMP43344); Cardiolipin Biosynthesis CL(a-13:0/18:2(9Z,11Z)/a-13:0/a-25:0) (SMP43345); Cardiolipin Biosynthesis CL(a-13:0/18:2(9Z,11Z)/a-13:0/i-12:0) (SMP43346); Cardiolipin Biosynthesis CL(a-13:0/18:2(9Z,11Z)/a-13:0/i-13:0) (SMP43347); Cardiolipin Biosynthesis CL(a-13:0/18:2(9Z,11Z)/a-13:0/i-14:0) (SMP43348); Cardiolipin Biosynthesis CL(a-13:0/18:2(9Z,11Z)/a-13:0/i-15:0) (SMP43349); Cardiolipin Biosynthesis CL(a-13:0/18:2(9Z,11Z)/a-13:0/i-16:0) (SMP43350); Cardiolipin Biosynthesis CL(a-13:0/18:2(9Z,11Z)/a-13:0/i-17:0) (SMP43351); Cardiolipin Biosynthesis CL(a-13:0/18:2(9Z,11Z)/a-13:0/i-18:0) (SMP43352); Cardiolipin Biosynthesis CL(a-13:0/18:2(9Z,11Z)/a-13:0/i-19:0) (SMP43353); Cardiolipin Biosynthesis CL(a-13:0/18:2(9Z,11Z)/a-13:0/i-20:0) (SMP43354); Cardiolipin Biosynthesis CL(a-13:0/18:2(9Z,11Z)/a-13:0/i-21:0) (SMP43355); Cardiolipin Biosynthesis CL(a-13:0/18:2(9Z,11Z)/a-13:0/i-22:0) (SMP43356); Cardiolipin Biosynthesis CL(a-13:0/18:2(9Z,11Z)/a-13:0/i-24:0) (SMP43357); Cardiolipin Biosynthesis CL(a-13:0/18:2(9Z,11Z)/a-15:0/18:2(9Z,11Z)) (SMP43358); Cardiolipin Biosynthesis CL(a-13:0/18:2(9Z,11Z)/a-15:0/a-13:0) (SMP43359); Cardiolipin Biosynthesis CL(a-13:0/18:2(9Z,11Z)/a-15:0/a-15:0) (SMP43360); Cardiolipin Biosynthesis CL(a-13:0/18:2(9Z,11Z)/a-15:0/a-17:0) (SMP43361); Cardiolipin Biosynthesis CL(a-13:0/18:2(9Z,11Z)/a-15:0/a-21:0) (SMP43362); Cardiolipin Biosynthesis CL(a-13:0/18:2(9Z,11Z)/a-15:0/a-25:0) (SMP43363); Cardiolipin Biosynthesis CL(a-13:0/18:2(9Z,11Z)/a-15:0/i-12:0) (SMP43364); Cardiolipin Biosynthesis CL(a-13:0/18:2(9Z,11Z)/a-15:0/i-13:0) (SMP43365); Cardiolipin Biosynthesis CL(a-13:0/18:2(9Z,11Z)/a-15:0/i-14:0) (SMP43366); Cardiolipin Biosynthesis CL(a-13:0/18:2(9Z,11Z)/a-15:0/i-15:0) (SMP43367); Cardiolipin Biosynthesis CL(a-13:0/18:2(9Z,11Z)/a-15:0/i-16:0) (SMP43368); Cardiolipin Biosynthesis CL(a-13:0/18:2(9Z,11Z)/a-15:0/i-17:0) (SMP43369); Cardiolipin Biosynthesis CL(a-13:0/18:2(9Z,11Z)/a-15:0/i-18:0) (SMP43370); Cardiolipin Biosynthesis CL(a-13:0/18:2(9Z,11Z)/a-15:0/i-19:0) (SMP43371); Cardiolipin Biosynthesis CL(a-13:0/18:2(9Z,11Z)/a-15:0/i-20:0) (SMP43372); Cardiolipin Biosynthesis CL(a-13:0/18:2(9Z,11Z)/a-15:0/i-21:0) (SMP43373); Cardiolipin Biosynthesis CL(a-13:0/18:2(9Z,11Z)/a-15:0/i-22:0) (SMP43374); Cardiolipin Biosynthesis CL(a-13:0/18:2(9Z,11Z)/a-15:0/i-24:0) (SMP43375); Cardiolipin Biosynthesis CL(a-13:0/18:2(9Z,11Z)/a-17:0/18:2(9Z,11Z)) (SMP43376); Cardiolipin Biosynthesis CL(a-13:0/18:2(9Z,11Z)/a-17:0/a-13:0) (SMP43377); Cardiolipin Biosynthesis CL(a-13:0/18:2(9Z,11Z)/a-17:0/a-15:0) (SMP43378); Cardiolipin Biosynthesis CL(a-13:0/18:2(9Z,11Z)/a-17:0/a-17:0) (SMP43379); Cardiolipin Biosynthesis CL(a-13:0/18:2(9Z,11Z)/a-17:0/a-21:0) (SMP43380); Cardiolipin Biosynthesis CL(a-13:0/18:2(9Z,11Z)/a-17:0/a-25:0) (SMP43381); Cardiolipin Biosynthesis CL(a-13:0/18:2(9Z,11Z)/a-17:0/i-12:0) (SMP43382); Cardiolipin Biosynthesis CL(a-13:0/18:2(9Z,11Z)/a-17:0/i-13:0) (SMP43383); Cardiolipin Biosynthesis CL(a-13:0/18:2(9Z,11Z)/a-17:0/i-14:0) (SMP43384); Cardiolipin Biosynthesis CL(a-13:0/18:2(9Z,11Z)/a-17:0/i-15:0) (SMP43385); Cardiolipin Biosynthesis CL(a-13:0/18:2(9Z,11Z)/a-17:0/i-17:0) (SMP43386); Cardiolipin Biosynthesis CL(a-13:0/18:2(9Z,11Z)/a-17:0/i-18:0) (SMP43387); Cardiolipin Biosynthesis CL(a-13:0/18:2(9Z,11Z)/a-17:0/i-19:0) (SMP43388); Cardiolipin Biosynthesis CL(a-13:0/18:2(9Z,11Z)/a-17:0/i-20:0) (SMP43389); Cardiolipin Biosynthesis CL(a-13:0/18:2(9Z,11Z)/a-17:0/i-21:0) (SMP43390); Cardiolipin Biosynthesis CL(a-13:0/18:2(9Z,11Z)/a-17:0/i-22:0) (SMP43391); Cardiolipin Biosynthesis CL(a-13:0/18:2(9Z,11Z)/a-17:0/i-24:0) (SMP43392); Cardiolipin Biosynthesis CL(a-13:0/18:2(9Z,11Z)/a-21:0/18:2(9Z,11Z)) (SMP43393); Cardiolipin Biosynthesis CL(a-13:0/18:2(9Z,11Z)/a-21:0/a-13:0) (SMP43394); Cardiolipin Biosynthesis CL(a-13:0/18:2(9Z,11Z)/a-21:0/a-15:0) (SMP43395); Cardiolipin Biosynthesis CL(a-13:0/18:2(9Z,11Z)/a-21:0/a-17:0) (SMP43396); Cardiolipin Biosynthesis CL(a-13:0/18:2(9Z,11Z)/a-21:0/a-21:0) (SMP43397); Cardiolipin Biosynthesis CL(a-13:0/18:2(9Z,11Z)/a-21:0/a-25:0) (SMP43398); Cardiolipin Biosynthesis CL(a-13:0/18:2(9Z,11Z)/a-21:0/i-12:0) (SMP43399); Cardiolipin Biosynthesis CL(a-13:0/18:2(9Z,11Z)/a-21:0/i-13:0) (SMP43400); Cardiolipin Biosynthesis CL(a-13:0/18:2(9Z,11Z)/a-21:0/i-14:0) (SMP43401); Cardiolipin Biosynthesis CL(a-13:0/18:2(9Z,11Z)/a-21:0/i-15:0) (SMP43402); Cardiolipin Biosynthesis CL(a-13:0/18:2(9Z,11Z)/a-21:0/i-16:0) (SMP43403); Cardiolipin Biosynthesis CL(a-13:0/18:2(9Z,11Z)/a-21:0/i-17:0) (SMP43404); Cardiolipin Biosynthesis CL(a-13:0/18:2(9Z,11Z)/a-21:0/i-18:0) (SMP43405); Cardiolipin Biosynthesis CL(a-13:0/18:2(9Z,11Z)/a-21:0/i-19:0) (SMP43406); Cardiolipin Biosynthesis CL(a-13:0/18:2(9Z,11Z)/a-21:0/i-20:0) (SMP43407); Cardiolipin Biosynthesis CL(a-13:0/18:2(9Z,11Z)/a-21:0/i-21:0) (SMP43408); Cardiolipin Biosynthesis CL(a-13:0/18:2(9Z,11Z)/a-21:0/i-22:0) (SMP43409); Cardiolipin Biosynthesis CL(a-13:0/18:2(9Z,11Z)/a-21:0/i-24:0) (SMP43410); Cardiolipin Biosynthesis CL(a-13:0/18:2(9Z,11Z)/a-25:0/18:2(9Z,11Z)) (SMP43411); Cardiolipin Biosynthesis CL(a-13:0/18:2(9Z,11Z)/a-25:0/a-13:0) (SMP43412); Cardiolipin Biosynthesis CL(a-13:0/18:2(9Z,11Z)/a-25:0/a-15:0) (SMP43413); Cardiolipin Biosynthesis CL(a-13:0/18:2(9Z,11Z)/a-25:0/a-17:0) (SMP43414); Cardiolipin Biosynthesis CL(a-13:0/18:2(9Z,11Z)/a-25:0/a-21:0) (SMP43415); Cardiolipin Biosynthesis CL(a-13:0/18:2(9Z,11Z)/a-25:0/a-25:0) (SMP43416); Cardiolipin Biosynthesis CL(a-13:0/18:2(9Z,11Z)/a-25:0/i-12:0) (SMP43417); Cardiolipin Biosynthesis CL(a-13:0/18:2(9Z,11Z)/a-25:0/i-13:0) (SMP43418); Cardiolipin Biosynthesis CL(a-13:0/18:2(9Z,11Z)/a-25:0/i-14:0) (SMP43419); Cardiolipin Biosynthesis CL(a-13:0/18:2(9Z,11Z)/a-25:0/i-15:0) (SMP43420); Cardiolipin Biosynthesis CL(a-13:0/18:2(9Z,11Z)/a-25:0/i-16:0) (SMP43421); Cardiolipin Biosynthesis CL(a-13:0/18:2(9Z,11Z)/a-25:0/i-17:0) (SMP43422); Cardiolipin Biosynthesis CL(a-13:0/18:2(9Z,11Z)/a-25:0/i-18:0) (SMP43423); Cardiolipin Biosynthesis CL(a-13:0/18:2(9Z,11Z)/a-25:0/i-19:0) (SMP43424); Cardiolipin Biosynthesis CL(a-13:0/18:2(9Z,11Z)/a-25:0/i-20:0) (SMP43425); Cardiolipin Biosynthesis CL(a-13:0/18:2(9Z,11Z)/a-25:0/i-21:0) (SMP43426); Cardiolipin Biosynthesis CL(a-13:0/18:2(9Z,11Z)/a-25:0/i-22:0) (SMP43427); Cardiolipin Biosynthesis CL(a-13:0/18:2(9Z,11Z)/a-25:0/i-24:0) (SMP43428); Cardiolipin Biosynthesis CL(a-13:0/18:2(9Z,11Z)/i-12:0/18:2(9Z,11Z)) (SMP43429); Cardiolipin Biosynthesis CL(a-13:0/18:2(9Z,11Z)/i-12:0/a-13:0) (SMP43430); Cardiolipin Biosynthesis CL(a-13:0/18:2(9Z,11Z)/i-12:0/a-15:0) (SMP43431); Cardiolipin Biosynthesis CL(a-13:0/18:2(9Z,11Z)/i-12:0/a-17:0) (SMP43432); Cardiolipin Biosynthesis CL(a-13:0/18:2(9Z,11Z)/i-12:0/a-21:0) (SMP43433); Cardiolipin Biosynthesis CL(a-13:0/18:2(9Z,11Z)/i-12:0/a-25:0) (SMP43434); Cardiolipin Biosynthesis CL(a-13:0/18:2(9Z,11Z)/i-12:0/i-12:0) (SMP43435); Cardiolipin Biosynthesis CL(a-13:0/18:2(9Z,11Z)/i-12:0/i-13:0) (SMP43436); Cardiolipin Biosynthesis CL(a-13:0/18:2(9Z,11Z)/i-12:0/i-14:0) (SMP43437); Cardiolipin Biosynthesis CL(a-13:0/18:2(9Z,11Z)/i-12:0/i-15:0) (SMP43438); Cardiolipin Biosynthesis CL(a-13:0/18:2(9Z,11Z)/i-12:0/i-16:0) (SMP43439); Cardiolipin Biosynthesis CL(a-13:0/18:2(9Z,11Z)/i-12:0/i-17:0) (SMP43440); Cardiolipin Biosynthesis CL(a-13:0/18:2(9Z,11Z)/i-12:0/i-18:0) (SMP43441); Cardiolipin Biosynthesis CL(a-13:0/18:2(9Z,11Z)/i-12:0/i-19:0) (SMP43442); Cardiolipin Biosynthesis CL(a-13:0/18:2(9Z,11Z)/i-12:0/i-20:0) (SMP43443); Cardiolipin Biosynthesis CL(a-13:0/18:2(9Z,11Z)/i-12:0/i-21:0) (SMP43444); Cardiolipin Biosynthesis CL(a-13:0/18:2(9Z,11Z)/i-12:0/i-22:0) (SMP43445); Cardiolipin Biosynthesis CL(a-13:0/18:2(9Z,11Z)/i-12:0/i-24:0) (SMP43446); Cardiolipin Biosynthesis CL(a-13:0/18:2(9Z,11Z)/i-13:0/18:2(9Z,11Z)) (SMP43447); Cardiolipin Biosynthesis CL(a-13:0/18:2(9Z,11Z)/i-13:0/a-13:0) (SMP43448); Cardiolipin Biosynthesis CL(a-13:0/18:2(9Z,11Z)/i-13:0/a-15:0) (SMP43449); Cardiolipin Biosynthesis CL(a-13:0/18:2(9Z,11Z)/i-13:0/a-17:0) (SMP43450); Cardiolipin Biosynthesis CL(a-13:0/18:2(9Z,11Z)/i-13:0/a-21:0) (SMP43451); Cardiolipin Biosynthesis CL(a-13:0/18:2(9Z,11Z)/i-13:0/a-25:0) (SMP43452); Cardiolipin Biosynthesis CL(a-13:0/18:2(9Z,11Z)/i-13:0/i-12:0) (SMP43453); Cardiolipin Biosynthesis CL(a-13:0/18:2(9Z,11Z)/i-13:0/i-13:0) (SMP43454); Cardiolipin Biosynthesis CL(a-13:0/18:2(9Z,11Z)/i-13:0/i-14:0) (SMP43455); Cardiolipin Biosynthesis CL(a-13:0/18:2(9Z,11Z)/i-13:0/i-15:0) (SMP43456); Cardiolipin Biosynthesis CL(a-13:0/18:2(9Z,11Z)/i-13:0/i-16:0) (SMP43457); Cardiolipin Biosynthesis CL(a-13:0/18:2(9Z,11Z)/i-13:0/i-17:0) (SMP43458); Cardiolipin Biosynthesis CL(a-13:0/18:2(9Z,11Z)/i-13:0/i-18:0) (SMP43459); Cardiolipin Biosynthesis CL(a-13:0/18:2(9Z,11Z)/i-13:0/i-19:0) (SMP43460); Cardiolipin Biosynthesis CL(a-13:0/18:2(9Z,11Z)/i-13:0/i-20:0) (SMP43461); Cardiolipin Biosynthesis CL(a-13:0/18:2(9Z,11Z)/i-13:0/i-21:0) (SMP43462); Cardiolipin Biosynthesis CL(a-13:0/18:2(9Z,11Z)/i-13:0/i-22:0) (SMP43463); Cardiolipin Biosynthesis CL(a-13:0/18:2(9Z,11Z)/i-13:0/i-24:0) (SMP43464); Cardiolipin Biosynthesis CL(a-13:0/18:2(9Z,11Z)/i-14:0/18:2(9Z,11Z)) (SMP43465); Cardiolipin Biosynthesis CL(a-13:0/18:2(9Z,11Z)/i-14:0/a-13:0) (SMP43466); Cardiolipin Biosynthesis CL(a-13:0/18:2(9Z,11Z)/i-14:0/a-15:0) (SMP43467); Cardiolipin Biosynthesis CL(a-13:0/18:2(9Z,11Z)/i-14:0/a-17:0) (SMP43468); Cardiolipin Biosynthesis CL(a-13:0/18:2(9Z,11Z)/i-14:0/a-21:0) (SMP43469); Cardiolipin Biosynthesis CL(a-13:0/18:2(9Z,11Z)/i-14:0/a-25:0) (SMP43470); Cardiolipin Biosynthesis CL(a-13:0/18:2(9Z,11Z)/i-14:0/i-12:0) (SMP43471); Cardiolipin Biosynthesis CL(a-13:0/18:2(9Z,11Z)/i-14:0/i-13:0) (SMP43472); Cardiolipin Biosynthesis CL(a-13:0/18:2(9Z,11Z)/i-14:0/i-14:0) (SMP43473); Cardiolipin Biosynthesis CL(a-13:0/18:2(9Z,11Z)/i-14:0/i-15:0) (SMP43474); Cardiolipin Biosynthesis CL(a-13:0/18:2(9Z,11Z)/i-14:0/i-16:0) (SMP43475); Cardiolipin Biosynthesis CL(a-13:0/18:2(9Z,11Z)/i-14:0/i-17:0) (SMP43476); Cardiolipin Biosynthesis CL(a-13:0/18:2(9Z,11Z)/i-14:0/i-18:0) (SMP43477); Cardiolipin Biosynthesis CL(a-13:0/18:2(9Z,11Z)/i-14:0/i-19:0) (SMP43478); Cardiolipin Biosynthesis CL(a-13:0/18:2(9Z,11Z)/i-14:0/i-20:0) (SMP43479); Cardiolipin Biosynthesis CL(a-13:0/18:2(9Z,11Z)/i-14:0/i-21:0) (SMP43480); Cardiolipin Biosynthesis CL(a-13:0/18:2(9Z,11Z)/i-14:0/i-22:0) (SMP43481); Cardiolipin Biosynthesis CL(a-13:0/18:2(9Z,11Z)/i-14:0/i-24:0) (SMP43482)